A KEGG organism pathway
Organism: Mannheimia haemolytica D171 (Prokaryotes > Bacteria > other Gammaproteobacteria > Mannheimia)
The steps and any description are KEGG's general ones. This genome's genes are matched to them by orthology.

Reactions:
* 3-Hydroxyanthranilate => Cinnavalininate. 2 3-Hydroxyanthranilate + 4 Oxygen <=> Cinnavalininate + 2 Superoxide + 2 Hydrogen peroxide + 2 H+ (R02670, EC 1.11.1.6). Catalysed by catalase: J450_05730.
* 2-Oxoadipate => Glutaryl-CoA. 2-Oxoadipate + CoA + NAD+ <=> Glutaryl-CoA + CO2 + NADH + H+ (R01933, EC 1.2.1.-). Catalysed by dihydrolipoyl dehydrogenase: J450_00115; 2-oxoglutarate dehydrogenase E2 component (dihydrolipoamide succinyltransferase): J450_01525.

Name of this pathway: Tryptophan metabolism - Mannheimia haemolytica D171
KEGG pathway mham00380
Class: Metabolism > Amino acid metabolism
